338188.169 (emmamglass/ProbioticsAndWomensHealth): Propanoate metabolism
Organism: Bacteroides finegoldii
9 reactions and 10 genes.
The model file names no subsystems; reactions are grouped by the subsystem or pathway that their identifiers have in BiGG, VMH, KEGG or MetaCyc, so a group may be only a fragment of its pathway.
The model names genes by KEGG entries, such as bcae:A4V03_00805. These are probably homologs, not this organism's own genes.

- Propionate + ATP → Propionyladenylate + PPi in the cytosol. ATP:propanoate adenyltransferase (EC 6.2.1.1, 6.2.1.17), encoded by bcae:A4V03_00805 or rch:RUM_09930.
- CoA + Propionyladenylate ⇌ AMP + H+ + Propionyl-CoA in the cytosol. Propionyladenylate:Coa Propionyltransferase (EC 6.2.1.1, 6.2.1.17), encoded by bcae:A4V03_00805 or rch:RUM_09930.
- Phosphate + Propionyl-CoA ⇌ Propionyl phosphate + CoA in the cytosol. PTAALT-RXN (EC 2.3.1.-, 2.3.1.222, 2.3.1.8), encoded by bth:BT_3692.
- ATP + Propionate ⇌ ADP + Propionyl phosphate in the cytosol. ATP:propanoate phosphotransferase (EC 2.7.2.1, 2.7.2.15), encoded by bcae:A4V03_00530 or achr:C2U31_11105.
- CoA + 2-Oxobutyrate ⇌ Formate + Propionyl-CoA in the cytosol. 2-Oxobutanoate formate lyase (EC 2.3.1.-, 2.3.1.54), encoded by bcae:A4V03_10715.
- Propionate + ATP + CoA ⇌ ADP + Phosphate + Propionyl-CoA in the cytosol. Propanoate:CoA ligase (ADP-forming) (EC 6.2.1.13), encoded by thv:ADU37_CDS00650.
- 1,2-Propanediol + NAD ⇌ L-Lactaldehyde + NADH + H+ in the cytosol. Propane-1,2-diol:NAD+ oxidoreductase (EC 1.1.1.77), encoded by bxy:BXY_48200.
- Glycerone-phosphate → Phosphate + 2-Oxopropanal in the cytosol. Glycerone-Phosphate Phosphate-Lyase (Methylglyoxal-Forming) (EC 4.2.3.3), encoded by bcae:A4V03_13845.
- NADPH + H+ + 2-Oxopropanal ⇌ Acetol + NADP in the cytosol. R02528 (EC 1.1.1.-), encoded by bxy:BXY_00970.

Genes: bcae:A4V03_00805, rch:RUM_09930, bxy:BXY_48200, bth:BT_3692, bcae:A4V03_00530, achr:C2U31_11105, bcae:A4V03_13845, bcae:A4V03_10715, bxy:BXY_00970, thv:ADU37_CDS00650